# Biosynthesis of secondary metabolites - Kangiella aquimarina (part 2 of 2)
KEGG pathway kam01110
Organism: Kangiella aquimarina (Prokaryotes > Bacteria > other Gammaproteobacteria > Kangiella)
The steps and any description are KEGG's general ones. This genome's genes are matched to them by orthology.
Only part of this genome's gene assignments is listed here.

[Further reactions]
trans,trans-Farnesyl diphosphate <=> all-trans-Octaprenyl diphosphate. trans,trans-Farnesyl diphosphate + 5 Isopentenyl diphosphate <=> all-trans-Octaprenyl diphosphate + 5 Diphosphate (R09248, EC 2.5.1.90). Catalysed by octaprenyl-diphosphate synthase: ispB (SR900_09830).
Acyl-carrier protein + Malonyl-CoA <=> Malonyl-[acyl-carrier protein]. Malonyl-CoA + Acyl-carrier protein <=> CoA + Malonyl-[acyl-carrier protein] (R01626, EC 2.3.1.39). Catalysed by [acyl-carrier-protein] S-malonyltransferase: fabD (SR900_08620).
Acetyl-CoA <=> Malonyl-CoA. ATP + Acetyl-CoA + HCO3- <=> ADP + Orthophosphate + Malonyl-CoA (R00742, EC 6.4.1.2). Catalysed by acetyl-CoA carboxylase, biotin carboxylase subunit: accC (SR900_00795); acetyl-CoA carboxylase carboxyl transferase subunit alpha: accA (SR900_05465); acetyl-CoA carboxylase carboxyl transferase subunit beta: accD (SR900_07305); acetyl-CoA carboxylase biotin carboxyl carrier protein: accB (SR900_00790).
Acetate <=> Acetyl-CoA. ATP + Acetate + CoA <=> AMP + Diphosphate + Acetyl-CoA (R00235, EC 6.2.1.1). Catalysed by acetyl-CoA synthetase: acs (SR900_00335), SR900_06885.
Propanoyl-CoA + Acetyl-CoA <=> 2-Methylacetoacetyl-CoA. Propanoyl-CoA + Acetyl-CoA <=> CoA + 2-Methylacetoacetyl-CoA (R00927, EC 2.3.1.16). Catalysed by acetyl-CoA acyltransferase: fadA, fadI.
Malonyl-CoA <=> Dodecanoyl-[acyl-carrier protein]. Malonyl-CoA + Acetyl-CoA <=> Dodecanoyl-[acyl-carrier protein] (R11671). Catalysed by 3-oxoacyl-[acyl-carrier protein] reductase: SR900_00145, fabG (SR900_02070), fabG (SR900_08615); [acyl-carrier-protein] S-malonyltransferase: fabD.
L-Aspartate <=> Oxaloacetate. L-Aspartate + 2-Oxoglutarate <=> Oxaloacetate + L-Glutamate (R00355, EC 2.6.1.1). Catalysed by aspartate aminotransferase: SR900_10115.
Oxaloacetate <=> Phosphoenolpyruvate. ATP + Oxaloacetate <=> ADP + Phosphoenolpyruvate + CO2 (R00341, EC 4.1.1.49). Catalysed by phosphoenolpyruvate carboxykinase (ATP): pckA (SR900_09835).
Pyruvate <=> Phosphoenolpyruvate. ATP + Pyruvate + H2O <=> AMP + Phosphoenolpyruvate + Orthophosphate (R00199, EC 2.7.9.2). Catalysed by pyruvate, water dikinase: ppsA (SR900_07640).
Pyruvate <=> Phosphoenolpyruvate. ATP + Pyruvate <=> ADP + Phosphoenolpyruvate (R00200, EC 2.7.1.40). Catalysed by pyruvate kinase: pyk (SR900_06905).
Pyruvate <=> Acetyl-CoA. Pyruvate + CoA + NAD+ <=> Acetyl-CoA + CO2 + NADH + H+ (R00209, EC 1.2.1.104). Catalysed by pyruvate dehydrogenase E1 component: aceE (SR900_11070); dihydrolipoyl dehydrogenase: lpdA; pyruvate dehydrogenase E2 component (dihydrolipoyllysine-residue acetyltransferase): aceF (SR900_11065).
4-Coumarate <=> 4-Hydroxystyrene. 4-Coumarate <=> 4-Hydroxystyrene + CO2 (R02952, EC 4.1.1.102). Catalysed by flavin prenyltransferase: SR900_11610.
Sinapyl alcohol <=> Syringyl lignin (R03919, EC 1.11.1.21). Catalysed by catalase-peroxidase: katG (SR900_01300), katG (SR900_01560).
L-Tyrosine <=> 3-(4-Hydroxyphenyl)pyruvate. L-Tyrosine + 2-Oxoglutarate <=> 3-(4-Hydroxyphenyl)pyruvate + L-Glutamate (R00734, EC 2.6.1.1, 2.6.1.9). Catalysed by aspartate aminotransferase: SR900_10115; histidinol-phosphate aminotransferase: hisC, SR900_10370.
Coniferyl alcohol <=> Guaiacyl lignin (R02596, EC 1.11.1.21). Catalysed by catalase-peroxidase: katG.
4-Coumaryl alcohol <=> p-Hydroxyphenyl lignin (R04007, EC 1.11.1.21). Catalysed by catalase-peroxidase: katG.
Dimethylallyl diphosphate <=> tRNA containing 6-isopentenyladenosine. Dimethylallyl diphosphate + tRNA adenine <=> Diphosphate + tRNA containing 6-isopentenyladenosine (R01122, EC 2.5.1.75). Catalysed by tRNA dimethylallyltransferase: miaA (SR900_12030).
Dimethylallyl diphosphate <=> 1-Hydroxy-2-methyl-2-butenyl 4-diphosphate. Dimethylallyl diphosphate + 2 Oxidized ferredoxin + H2O <=> 1-Hydroxy-2-methyl-2-butenyl 4-diphosphate + 2 Reduced ferredoxin + 2 H+ (R08210, EC 1.17.7.4). Catalysed by 4-hydroxy-3-methylbut-2-en-1-yl diphosphate reductase: ispH.
Menaquinone <=> Menaquinol. Menaquinone + H+ + NADH <=> Menaquinol + NAD+ (R02964, EC 1.6.5.2). Catalysed by NAD(P)H dehydrogenase (quinone): SR900_06060, wrbA (SR900_09630).
Phylloquinol <=> Phylloquinone. Phylloquinone + NADH + H+ <=> Phylloquinol + NAD+ (R03816, EC 1.6.5.2). Catalysed by NAD(P)H dehydrogenase (quinone): SR900_06060, wrbA.
L-Valine <=> 3-Methyl-2-oxobutanoic acid. L-Valine + H2O + NAD+ <=> 3-Methyl-2-oxobutanoic acid + Ammonia + NADH + H+ (R01434, EC 1.4.1.9). Catalysed by leucine dehydrogenase: SR900_08875.
L-Isoleucine <=> (S)-3-Methyl-2-oxopentanoic acid. L-Isoleucine + NAD+ + H2O <=> (S)-3-Methyl-2-oxopentanoic acid + Ammonia + NADH + H+ (R02196, EC 1.4.1.9). Catalysed by leucine dehydrogenase: SR900_08875.
2-Oxoglutarate <=> Succinyl-CoA. 2-Oxoglutarate + CoA + NAD+ <=> Succinyl-CoA + CO2 + NADH + H+ (R08549, EC 1.2.1.105). Catalysed by 2-oxoglutarate dehydrogenase E1 component: SR900_07005; dihydrolipoyl dehydrogenase: lpdA; 2-oxoglutarate dehydrogenase E2 component (dihydrolipoamide succinyltransferase): odhB (SR900_07010).
L-Glutamate <=> L-Glutamyl 5-phosphate. ATP + L-Glutamate <=> ADP + L-Glutamyl 5-phosphate (R00239, EC 2.7.2.11). Catalysed by glutamate 5-kinase: proB (SR900_07240), proB (SR900_07245).
L-Glutamate <=> N-Acetyl-L-glutamate. Acetyl-CoA + L-Glutamate <=> CoA + N-Acetyl-L-glutamate (R00259, EC 2.3.1.1). Catalysed by bifunctional N-acetylglutamate synthase/kinase: SR900_11895.
N-Acetyl-L-glutamate <=> N-Acetyl-L-glutamate 5-phosphate. ATP + N-Acetyl-L-glutamate <=> ADP + N-Acetyl-L-glutamate 5-phosphate (R02649, EC 2.7.2.8). Catalysed by bifunctional N-acetylglutamate synthase/kinase: SR900_11895.
Uroporphyrinogen I <=> Coproporphyrinogen I. Uroporphyrinogen I <=> Coproporphyrinogen I + 4 CO2 (R04972, EC 4.1.1.37). Catalysed by uroporphyrinogen decarboxylase: hemE.
Heme <=> Heme O. Heme + H2O + trans,trans-Farnesyl diphosphate <=> Heme O + Diphosphate (R07411, EC 2.5.1.141). Catalysed by heme o synthase: cyoE (SR900_03295).
Heme O <=> Heme A. Heme O + H2O + 2 Acceptor <=> Heme A + 2 Reduced acceptor (R07412, EC 1.17.99.9). Catalysed by heme a synthase: SR900_03290.
3-Phospho-D-glycerate <=> 3-Phospho-D-glyceroyl phosphate. ATP + 3-Phospho-D-glycerate <=> ADP + 3-Phospho-D-glyceroyl phosphate (R01512, EC 2.7.2.3). Catalysed by phosphoglycerate kinase: SR900_02530.
3-Phospho-D-glycerate <=> 3-Phosphonooxypyruvate. 3-Phospho-D-glycerate + NAD+ <=> 3-Phosphonooxypyruvate + NADH + H+ (R01513, EC 1.1.1.95). Catalysed by D-3-phosphoglycerate dehydrogenase / 2-oxoglutarate reductase: serA (SR900_02555).
L-Serine <=> Pyruvate. L-Serine <=> Pyruvate + Ammonia (R00220, EC 4.3.1.17). Catalysed by L-serine dehydratase: SR900_06575.
L-Serine <=> O-Phospho-L-serine. O-Phospho-L-serine + H2O <=> L-Serine + Orthophosphate (R00582, EC 3.1.3.3). Catalysed by phosphoserine phosphatase: serB (SR900_04825).
O-Phospho-L-serine <=> 3-Phosphonooxypyruvate. O-Phospho-L-serine + 2-Oxoglutarate <=> 3-Phosphonooxypyruvate + L-Glutamate (R04173, EC 2.6.1.52). Catalysed by phosphoserine aminotransferase: serC (SR900_10205).
L-Serine <=> L-Cysteine. L-Serine + Hydrogen sulfide <=> L-Cysteine + H2O (R00891, EC 4.2.1.22). Catalysed by cystathionine beta-synthase: SR900_05940.
L-Serine <=> L-Cystathionine. L-Serine + L-Homocysteine <=> L-Cystathionine + H2O (R01290, EC 4.2.1.22). Catalysed by cystathionine beta-synthase: SR900_05940.
L-Cystathionine <=> L-Cysteine. L-Cystathionine + H2O <=> L-Cysteine + Ammonia + 2-Oxobutanoate (R01001, EC 4.4.1.1). Catalysed by cystathionine gamma-lyase: SR900_05950.
L-Homocysteine <=> L-Methionine. 5-Methyltetrahydrofolate + L-Homocysteine <=> Tetrahydrofolate + L-Methionine (R00946, EC 2.1.1.13). Catalysed by 5-methyltetrahydrofolate--homocysteine methyltransferase: metH (SR900_09475).
2-(2'-Methylthio)ethylmalic acid <=> 3-(2'-Methylthio)ethylmalic acid (R08620, EC 4.2.1.170). Catalysed by 3-isopropylmalate/(R)-2-methylmalate dehydratase large subunit: leuC.
2-Phospho-D-glycerate <=> Phosphoenolpyruvate. 2-Phospho-D-glycerate <=> Phosphoenolpyruvate + H2O (R00658, EC 4.2.1.11). Catalysed by enolase 1/2/3: eno (SR900_10390).
2-Phospho-D-glycerate <=> 3-Phospho-D-glycerate (R01518, EC 5.4.2.12). Catalysed by 2,3-bisphosphoglycerate-independent phosphoglycerate mutase: gpmI (SR900_03465).
Ammonia <=> L-Glutamine. L-Glutamine + H2O <=> L-Glutamate + Ammonia (R00256, EC 6.3.5.5). Catalysed by carbamoyl-phosphate synthase large subunit: carB; carbamoyl-phosphate synthase small subunit: carA.
L-Proline <=> (S)-1-Pyrroline-5-carboxylate. L-Proline + NAD+ <=> (S)-1-Pyrroline-5-carboxylate + NADH + H+ (R01248, EC 1.5.1.2). Catalysed by pyrroline-5-carboxylate reductase: proC (SR900_00985).
L-Proline <=> (S)-1-Pyrroline-5-carboxylate. L-Proline + NADP+ <=> (S)-1-Pyrroline-5-carboxylate + NADPH + H+ (R01251, EC 1.5.1.2). Catalysed by pyrroline-5-carboxylate reductase: proC.
L-Proline <=> (S)-1-Pyrroline-5-carboxylate. L-Proline + Quinone <=> (S)-1-Pyrroline-5-carboxylate + Hydroquinone (R01253, EC 1.5.5.2). Catalysed by RHH-type transcriptional regulator, proline utilization regulon repressor / proline dehydrogenase / delta 1-pyrroline-5-carboxylate dehydrogenase: putA (SR900_04130).
CDP-diacylglycerol <=> Phosphatidylserine. CDP-diacylglycerol + L-Serine <=> CMP + Phosphatidylserine (R01800, EC 2.7.8.8). Catalysed by CDP-diacylglycerol---serine O-phosphatidyltransferase: pssA (SR900_09095).
Phosphatidylserine <=> Phosphatidylethanolamine. Phosphatidylserine <=> Phosphatidylethanolamine + CO2 (R02055, EC 4.1.1.65). Catalysed by phosphatidylserine decarboxylase: asd (SR900_12070).
Phosphatidate <=> CDP-diacylglycerol. CTP + Phosphatidate <=> Diphosphate + CDP-diacylglycerol (R01799, EC 2.7.7.41). Catalysed by phosphatidate cytidylyltransferase: SR900_05045, SR900_05335.
Phosphatidate <=> 1-Acyl-sn-glycerol 3-phosphate. Phosphatidate + CoA <=> 1-Acyl-sn-glycerol 3-phosphate + Acyl-CoA (R02241, EC 2.3.1.51). Catalysed by 1-acyl-sn-glycerol-3-phosphate acyltransferase: SR900_06365, SR900_09135.
1,2-Diacyl-sn-glycerol <=> Phosphatidate. ATP + 1,2-Diacyl-sn-glycerol <=> ADP + Phosphatidate (R02240, EC 2.7.1.107). Catalysed by diacylglycerol kinase (ATP): SR900_04280.
Phosphatidylcholine <=> (9Z,12Z,15Z)-Octadecatrienoic acid. Phosphatidylcholine + H2O <=> 1-Acyl-sn-glycero-3-phosphocholine + (9Z,12Z,15Z)-Octadecatrienoic acid (R07859, EC 3.1.1.4). Catalysed by phospholipase A1/A2: SR900_11685.
Phosphatidylcholine <=> (9Z,12Z,15Z)-Octadecatrienoic acid. Phosphatidylcholine + H2O <=> 2-Acyl-sn-glycero-3-phosphocholine + (9Z,12Z,15Z)-Octadecatrienoic acid (R07860, EC 3.1.1.32). Catalysed by phospholipase A1/A2: SR900_11685.
ADP <=> ATP. ATP + NDP <=> ADP + Nucleoside triphosphate (R00331, EC 2.7.4.6). Catalysed by nucleoside-diphosphate kinase: ndk (SR900_05640).
L-Glutamate 5-semialdehyde <=> L-Glutamyl 5-phosphate. L-Glutamate 5-semialdehyde + Orthophosphate + NADP+ <=> L-Glutamyl 5-phosphate + NADPH + H+ (R03313, EC 1.2.1.41). Catalysed by glutamate-5-semialdehyde dehydrogenase: SR900_07235.
N-Acetyl-L-glutamate 5-semialdehyde <=> N-Acetyl-L-glutamate 5-phosphate. N-Acetyl-L-glutamate 5-semialdehyde + Orthophosphate + NADP+ <=> N-Acetyl-L-glutamate 5-phosphate + NADPH + H+ (R03443, EC 1.2.1.38). Catalysed by N-acetyl-gamma-glutamyl-phosphate reductase: argC (SR900_11890).
S-Adenosylmethioninamine + Putrescine <=> Spermidine. S-Adenosylmethioninamine + Putrescine <=> 5'-Methylthioadenosine + Spermidine (R01920, EC 2.5.1.16). Catalysed by spermidine synthase: SR900_05960, speE (SR900_08895).
sn-Glycerol 3-phosphate <=> Glycerone phosphate. sn-Glycerol 3-phosphate + NAD+ <=> Glycerone phosphate + NADH + H+ (R00842, EC 1.1.1.94). Catalysed by glycerol-3-phosphate dehydrogenase (NAD(P)+): gpsA (SR900_03495).
sn-Glycerol 3-phosphate <=> Glycerone phosphate. sn-Glycerol 3-phosphate + NADP+ <=> Glycerone phosphate + NADPH + H+ (R00844, EC 1.1.1.94). Catalysed by glycerol-3-phosphate dehydrogenase (NAD(P)+): gpsA.
sn-Glycerol 3-phosphate <=> 1-Acyl-sn-glycerol 3-phosphate. sn-Glycerol 3-phosphate + Acyl-CoA <=> 1-Acyl-sn-glycerol 3-phosphate + CoA (R00851, EC 2.3.1.15). Catalysed by glycerol-3-phosphate O-acyltransferase: plsB (SR900_01360).
sn-Glycerol 3-phosphate <=> 1-Acyl-sn-glycerol 3-phosphate. Acyl phosphate + sn-Glycerol 3-phosphate <=> 1-Acyl-sn-glycerol 3-phosphate + Orthophosphate (R12241, EC 2.3.1.275). Catalysed by acyl phosphate:glycerol-3-phosphate acyltransferase: plsY (SR900_04065).
D-Ribulose 5-phosphate <=> D-Xylulose 5-phosphate (R01529, EC 5.1.3.1). Catalysed by ribulose-phosphate 3-epimerase: rpe (SR900_01330).
2-Polyprenyl-6-methoxyphenol <=> 2-Polyprenyl-6-methoxy-1,4-benzoquinone. 2-Polyprenyl-6-methoxyphenol + Oxygen <=> 2-Polyprenyl-6-methoxy-1,4-benzoquinone + H2O (R08773, EC 1.14.13.-). Catalysed by 2-octaprenyl-6-methoxyphenol hydroxylase: ubiH.
2-Polyprenyl-6-methoxy-1,4-benzoquinone <=> 2-Polyprenyl-3-methyl-6-methoxy-1,4-benzoquinone. 2-Polyprenyl-6-methoxy-1,4-benzoquinone + S-Adenosyl-L-methionine <=> 2-Polyprenyl-3-methyl-6-methoxy-1,4-benzoquinone + S-Adenosyl-L-homocysteine (R08774). Catalysed by demethylmenaquinone methyltransferase / 2-methoxy-6-polyprenyl-1,4-benzoquinol methylase: ubiE.
2-Polyprenyl-3-methyl-6-methoxy-1,4-benzoquinone <=> 2-Polyprenyl-3-methyl-5-hydroxy-6-methoxy-1,4-benzoquinone. 2-Polyprenyl-3-methyl-6-methoxy-1,4-benzoquinone + Reduced acceptor + Oxygen <=> 2-Polyprenyl-3-methyl-5-hydroxy-6-methoxy-1,4-benzoquinone + Acceptor + H2O (R08775, EC 1.14.13.-). Catalysed by 3-demethoxyubiquinol 3-hydroxylase: coq7.
D-Fructose 6-phosphate <=> D-Fructose 1,6-bisphosphate. ATP + D-Fructose 6-phosphate <=> ADP + D-Fructose 1,6-bisphosphate (R00756, EC 2.7.1.11). Catalysed by ATP-dependent phosphofructokinase / diphosphate-dependent phosphofructokinase: SR900_11620.
D-Fructose 1,6-bisphosphate <=> Glycerone phosphate + D-Glyceraldehyde 3-phosphate (R01068, EC 4.1.2.13). Catalysed by fructose-bisphosphate aldolase, class II: fba (SR900_02535).
D-Glyceraldehyde 3-phosphate <=> Glycerone phosphate (R01015, EC 5.3.1.1). Catalysed by triosephosphate isomerase (TIM): tpiA (SR900_03185).
D-Glyceraldehyde 3-phosphate <=> 3-Phospho-D-glyceroyl phosphate. D-Glyceraldehyde 3-phosphate + Orthophosphate + NAD+ <=> 3-Phospho-D-glyceroyl phosphate + NADH + H+ (R01061, EC 1.2.1.12). Catalysed by glyceraldehyde 3-phosphate dehydrogenase (phosphorylating): gap (SR900_02525).
D-Glyceraldehyde 3-phosphate + D-Fructose 6-phosphate <=> D-Erythrose 4-phosphate + D-Xylulose 5-phosphate. D-Fructose 6-phosphate + D-Glyceraldehyde 3-phosphate <=> D-Erythrose 4-phosphate + D-Xylulose 5-phosphate (R01067, EC 2.2.1.1). Catalysed by transketolase: tkt (SR900_02520).
D-Glyceraldehyde 3-phosphate + Sedoheptulose 7-phosphate <=> D-Xylulose 5-phosphate + D-Ribose 5-phosphate. Sedoheptulose 7-phosphate + D-Glyceraldehyde 3-phosphate <=> D-Ribose 5-phosphate + D-Xylulose 5-phosphate (R01641, EC 2.2.1.1). Catalysed by transketolase: tkt.
D-Ribose 5-phosphate <=> 5-Phospho-alpha-D-ribose 1-diphosphate. ATP + D-Ribose 5-phosphate <=> AMP + 5-Phospho-alpha-D-ribose 1-diphosphate (R01049, EC 2.7.6.1). Catalysed by ribose-phosphate pyrophosphokinase: SR900_07910, SR900_08245, SR900_11505.
D-Ribose 5-phosphate <=> D-Ribulose 5-phosphate (R01056, EC 5.3.1.6). Catalysed by ribose 5-phosphate isomerase A: rpiA (SR900_02580).
D-Fructose 6-phosphate <=> D-Fructose 1,6-bisphosphate. Diphosphate + D-Fructose 6-phosphate <=> Orthophosphate + D-Fructose 1,6-bisphosphate (R00764, EC 2.7.1.90). Catalysed by ATP-dependent phosphofructokinase / diphosphate-dependent phosphofructokinase: SR900_11620.
2-Oxoadipate <=> Glutaryl-CoA. 2-Oxoadipate + CoA + NAD+ <=> Glutaryl-CoA + CO2 + NADH + H+ (R01933, EC 1.2.1.-). Catalysed by dihydrolipoyl dehydrogenase: lpdA; 2-oxoglutarate dehydrogenase E2 component (dihydrolipoamide succinyltransferase): odhB.
Glutaryl-CoA <=> Crotonoyl-CoA. Glutaryl-CoA + Electron-transferring flavoprotein <=> Crotonoyl-CoA + Reduced electron-transferring flavoprotein + CO2 (R02488, EC 1.3.8.6). Catalysed by glutaryl-CoA dehydrogenase: SR900_08520.
Indole <=> L-Tryptophan. L-Serine + Indole <=> L-Tryptophan + H2O (R00674, EC 4.2.1.20). Catalysed by tryptophan synthase alpha chain: trpA; tryptophan synthase beta chain: trpB.
S-Adenosyl-L-methionine <=> S-Adenosylmethioninamine. S-Adenosyl-L-methionine + H+ <=> S-Adenosylmethioninamine + CO2 (R00178, EC 4.1.1.50). Catalysed by S-adenosylmethionine decarboxylase: speD (SR900_08890).
L-Arginine <=> Agmatine. L-Arginine <=> Agmatine + CO2 (R00566, EC 4.1.1.19). Catalysed by arginine decarboxylase: SR900_03225, speA (SR900_08900).
Agmatine <=> N-Carbamoylputrescine. Agmatine + H2O <=> N-Carbamoylputrescine + Ammonia (R01416, EC 3.5.3.12). Catalysed by agmatine deiminase: SR900_08905.
Isocitrate <=> Oxalosuccinate. Isocitrate + NADP+ <=> Oxalosuccinate + NADPH + H+ (R01899, EC 1.1.1.42). Catalysed by isocitrate dehydrogenase: SR900_09025.
Oxalosuccinate <=> 2-Oxoglutarate. Oxalosuccinate <=> 2-Oxoglutarate + CO2 (R00268, EC 1.1.1.42). Catalysed by isocitrate dehydrogenase: SR900_09025.
(S)-Malate <=> Fumarate. (S)-Malate <=> Fumarate + H2O (R01082, EC 4.2.1.2). Catalysed by fumarate hydratase, class I: SR900_06590; fumarate hydratase, class II: SR900_05900.
D-Glucose 1-phosphate <=> alpha-D-Glucose 6-phosphate (R00959, EC 5.4.2.2). Catalysed by phosphomannomutase / phosphoglucomutase: SR900_03850.
D-Glucose 1-phosphate <=> D-Glucose 6-phosphate (R08639, EC 5.4.2.2). Catalysed by phosphomannomutase / phosphoglucomutase: SR900_03850.
1D-myo-Inositol 3-phosphate <=> myo-Inositol. 1D-myo-Inositol 3-phosphate + H2O <=> myo-Inositol + Orthophosphate (R01187, EC 3.1.3.25). Catalysed by myo-inositol-1(or 4)-monophosphatase: SR900_07160.
L-Homoserine <=> O-Succinyl-L-homoserine. Succinyl-CoA + L-Homoserine <=> CoA + O-Succinyl-L-homoserine (R01777, EC 2.3.1.46). Catalysed by homoserine O-acetyltransferase/O-succinyltransferase: SR900_09515.
O-Succinyl-L-homoserine <=> Succinate + L-Cystathionine. O-Succinyl-L-homoserine + L-Cysteine <=> L-Cystathionine + Succinate (R03260, EC 2.5.1.48). Catalysed by cystathionine gamma-synthase: metB (SR900_09510).
Succinate <=> Succinyl-CoA. ATP + Succinate + CoA <=> ADP + Orthophosphate + Succinyl-CoA (R00405, EC 6.2.1.5). Catalysed by succinyl-CoA synthetase alpha subunit: sucD (SR900_07020); succinyl-CoA synthetase beta subunit: sucC (SR900_07015).
Succinate <=> Fumarate. Quinone + Succinate <=> Hydroquinone + Fumarate (R02164, EC 1.3.5.1). Catalysed by succinate dehydrogenase flavoprotein subunit: sdhA (SR900_06995); succinate dehydrogenase iron-sulfur subunit: SR900_07000; succinate dehydrogenase cytochrome b subunit: sdhC (SR900_06985); succinate dehydrogenase membrane anchor subunit: sdhD (SR900_06990).
L-Threonine <=> Glycine. L-Threonine <=> Glycine + Acetaldehyde (R00751, EC 4.1.2.48). Catalysed by threonine aldolase: ltaE (SR900_09005).
Fe-coproporphyrin III <=> Coproporphyrin III. Fe-coproporphyrin III + 2 H+ <=> Coproporphyrin III + Fe2+ (R11329, EC 4.99.1.9). Catalysed by protoporphyrin/coproporphyrin ferrochelatase: hemH.
Aminofructose 6-phosphate <=> Iminoerythrose 4-phosphate. Aminofructose 6-phosphate + D-Ribose 5-phosphate <=> Iminoerythrose 4-phosphate + Sedoheptulose 7-phosphate (R06590, EC 2.2.1.1). Catalysed by transketolase: tkt.
AMP <=> ADP. ATP + AMP <=> 2 ADP (R00127, EC 2.7.4.3). Catalysed by adenylate kinase: adk (SR900_09355).
IMP <=> 1-(5'-Phosphoribosyl)-5-formamido-4-imidazolecarboxamide. IMP + H2O <=> 1-(5'-Phosphoribosyl)-5-formamido-4-imidazolecarboxamide (R01127, EC 3.5.4.10). Catalysed by phosphoribosylaminoimidazolecarboxamide formyltransferase / IMP cyclohydrolase: purH (SR900_00830).
IMP <=> Xanthosine 5'-phosphate. IMP + NAD+ + H2O <=> Xanthosine 5'-phosphate + NADH + H+ (R01130, EC 1.1.1.205). Catalysed by IMP dehydrogenase: guaB (SR900_05690).
Xanthosine 5'-phosphate <=> Xanthine. Xanthosine 5'-phosphate + Diphosphate <=> Xanthine + 5-Phospho-alpha-D-ribose 1-diphosphate (R02142, EC 2.4.2.8). Catalysed by hypoxanthine phosphoribosyltransferase: SR900_09875.
Xanthosine 5'-phosphate <=> Xanthosine. Xanthosine 5'-phosphate + H2O <=> Xanthosine + Orthophosphate (R02719, EC 3.1.3.5). Catalysed by 5'-nucleotidase: SR900_06560; 5'/3'-nucleotidase: surE (SR900_10330).
L-Asparagine <=> L-Aspartate. ATP + L-Aspartate + Ammonia <=> AMP + Diphosphate + L-Asparagine (R00483, EC 6.3.1.1). Catalysed by aspartate--ammonia ligase: asnA (SR900_11800).
L-Asparagine <=> L-Aspartate. L-Asparagine + H2O <=> L-Aspartate + Ammonia (R00485, EC 3.5.1.1). Catalysed by L-asparaginase: ansA (SR900_08805); L-asparaginase / beta-aspartyl-peptidase: SR900_06085.
Sulfate <=> Adenylyl sulfate. ATP + Sulfate <=> Diphosphate + Adenylyl sulfate (R00529, EC 2.7.7.4). Catalysed by sulfate adenylyltransferase subunit 1: cysN (SR900_10010); sulfate adenylyltransferase subunit 2: cysD (SR900_10015).
L-Asparagine <=> L-Aspartate. ATP + L-Aspartate + L-Glutamine + H2O <=> AMP + Diphosphate + L-Asparagine + L-Glutamate (R00578, EC 6.3.5.4). Catalysed by asparagine synthase (glutamine-hydrolysing): asnB (SR900_04600).
N-Acetylornithine <=> L-Ornithine. N-Acetylornithine + H2O <=> Acetate + L-Ornithine (R00669, EC 3.5.1.16). Catalysed by acetylornithine deacetylase: SR900_11900.
Ethanol <=> Acetaldehyde. Ethanol + NADP+ <=> Acetaldehyde + NADPH + H+ (R00746, EC 1.1.1.2). Catalysed by alcohol dehydrogenase (NADP+): SR900_11560.
Ethanol <=> Acetaldehyde. Ethanol + NAD+ <=> Acetaldehyde + NADH + H+ (R00754, EC 1.1.1.1). Catalysed by S-(hydroxymethyl)glutathione dehydrogenase / alcohol dehydrogenase: SR900_04620.
5-Phosphoribosylamine <=> 5-Phospho-alpha-D-ribose 1-diphosphate. 5-Phosphoribosylamine + Diphosphate + L-Glutamate <=> L-Glutamine + 5-Phospho-alpha-D-ribose 1-diphosphate + H2O (R01072, EC 2.4.2.14). Catalysed by amidophosphoribosyltransferase: purF (SR900_07325).
L-Leucine <=> 4-Methyl-2-oxopentanoate. L-Leucine + H2O + NAD+ <=> 4-Methyl-2-oxopentanoate + Ammonia + NADH + H+ (R01088, EC 1.4.1.9). Catalysed by leucine dehydrogenase: SR900_08875.
Butanoyl-CoA <=> Crotonoyl-CoA. Butanoyl-CoA + NAD+ <=> Crotonoyl-CoA + NADH + H+ (R01171, EC 1.3.1.44). Catalysed by enoyl-[acyl-carrier protein] reductase / trans-2-enoyl-CoA reductase (NAD+): fabV (SR900_11580).
Butanoyl-CoA <=> Crotonoyl-CoA. Butanoyl-CoA + FAD <=> FADH2 + Crotonoyl-CoA (R01175, EC 1.3.8.1). Catalysed by butyryl-CoA dehydrogenase: SR900_09255.
Apo-[acyl-carrier protein] <=> Acyl-carrier protein. CoA + Apo-[acyl-carrier protein] <=> Adenosine 3',5'-bisphosphate + Acyl-carrier protein (R01625, EC 2.7.8.7). Catalysed by holo-[acyl-carrier protein] synthase: acpS (SR900_10845).
(S)-3-Hydroxybutanoyl-CoA <=> Acetoacetyl-CoA. (S)-3-Hydroxybutanoyl-CoA + NAD+ <=> Acetoacetyl-CoA + NADH + H+ (R01975, EC 1.1.1.35). Catalysed by 3-hydroxyacyl-CoA dehydrogenase / enoyl-CoA hydratase / 3-hydroxybutyryl-CoA epimerase: fadJ (SR900_04960); 3-hydroxyacyl-CoA dehydrogenase / enoyl-CoA hydratase / 3-hydroxybutyryl-CoA epimerase / enoyl-CoA isomerase: fadB (SR900_01750).
N-Acetylornithine <=> N-Acetyl-L-glutamate 5-semialdehyde. N-Acetylornithine + 2-Oxoglutarate <=> N-Acetyl-L-glutamate 5-semialdehyde + L-Glutamate (R02283, EC 2.6.1.11). Catalysed by acetylornithine/N-succinyldiaminopimelate aminotransferase: SR900_10695.
(S)-3-Hydroxybutanoyl-CoA <=> Crotonoyl-CoA. (S)-3-Hydroxybutanoyl-CoA <=> Crotonoyl-CoA + H2O (R03026, EC 4.2.1.17). Catalysed by 3-hydroxyacyl-CoA dehydrogenase / enoyl-CoA hydratase / 3-hydroxybutyryl-CoA epimerase: fadJ; 3-hydroxyacyl-CoA dehydrogenase / enoyl-CoA hydratase / 3-hydroxybutyryl-CoA epimerase / enoyl-CoA isomerase: fadB.
(S)-2-Methylbutanoyl-CoA <=> 2-Methylbut-2-enoyl-CoA. (S)-2-Methylbutanoyl-CoA + Acceptor <=> 2-Methylbut-2-enoyl-CoA + Reduced acceptor (R03172, EC 1.3.8.1). Catalysed by butyryl-CoA dehydrogenase: SR900_09255.
Links (S)-2-Methylbutanoyl-CoA and CoA. (S)-2-Methylbutanoyl-CoA + Enzyme N6-(dihydrolipoyl)lysine <=> CoA + [Dihydrolipoyllysine-residue (2-methylpropanoyl)transferase] S-(2-methylbutanoyl)dihydrolipoyllysine (R03174, EC 2.3.1.168). Catalysed by 2-oxoisovalerate dehydrogenase E2 component (dihydrolipoyl transacylase): SR900_07260.
5-Phosphoribosylamine <=> 5'-Phosphoribosylglycinamide. ATP + 5-Phosphoribosylamine + Glycine <=> ADP + Orthophosphate + 5'-Phosphoribosylglycinamide (R04144, EC 6.3.4.13). Catalysed by phosphoribosylamine---glycine ligase: purD (SR900_00835).
5'-Phosphoribosylglycinamide <=> 5'-Phosphoribosyl-N-formylglycinamide. 10-Formyltetrahydrofolate + 5'-Phosphoribosylglycinamide <=> Tetrahydrofolate + 5'-Phosphoribosyl-N-formylglycinamide (R04325, EC 2.1.2.2). Catalysed by phosphoribosylglycinamide formyltransferase 1: purN (SR900_09890).
5'-Phosphoribosyl-N-formylglycinamide <=> 2-(Formamido)-N1-(5'-phosphoribosyl)acetamidine. ATP + 5'-Phosphoribosyl-N-formylglycinamide + L-Glutamine + H2O <=> ADP + Orthophosphate + 2-(Formamido)-N1-(5'-phosphoribosyl)acetamidine + L-Glutamate (R04463, EC 6.3.5.3). Catalysed by phosphoribosylformylglycinamidine synthase: purL (SR900_10580).
2-(Formamido)-N1-(5'-phosphoribosyl)acetamidine <=> Aminoimidazole ribotide. ATP + 2-(Formamido)-N1-(5'-phosphoribosyl)acetamidine <=> ADP + Orthophosphate + Aminoimidazole ribotide (R04208, EC 6.3.3.1). Catalysed by phosphoribosylformylglycinamidine cyclo-ligase: purM (SR900_09885).
Aminoimidazole ribotide <=> 5-Carboxyamino-1-(5-phospho-D-ribosyl)imidazole. ATP + Aminoimidazole ribotide + HCO3- <=> ADP + Orthophosphate + 5-Carboxyamino-1-(5-phospho-D-ribosyl)imidazole (R07404, EC 6.3.4.18). Catalysed by 5-(carboxyamino)imidazole ribonucleotide synthase: SR900_02990.
5-Carboxyamino-1-(5-phospho-D-ribosyl)imidazole <=> 1-(5-Phospho-D-ribosyl)-5-amino-4-imidazolecarboxylate (R07405, EC 5.4.99.18). Catalysed by 5-(carboxyamino)imidazole ribonucleotide mutase: purE (SR900_02995).
1-(5-Phospho-D-ribosyl)-5-amino-4-imidazolecarboxylate <=> 1-(5'-Phosphoribosyl)-5-amino-4-(N-succinocarboxamide)-imidazole. ATP + 1-(5-Phospho-D-ribosyl)-5-amino-4-imidazolecarboxylate + L-Aspartate <=> ADP + Orthophosphate + 1-(5'-Phosphoribosyl)-5-amino-4-(N-succinocarboxamide)-imidazole (R04591, EC 6.3.2.6). Catalysed by phosphoribosylaminoimidazole-succinocarboxamide synthase: SR900_03925.
1-(5'-Phosphoribosyl)-5-amino-4-(N-succinocarboxamide)-imidazole <=> 1-(5'-Phosphoribosyl)-5-amino-4-imidazolecarboxamide. 1-(5'-Phosphoribosyl)-5-amino-4-(N-succinocarboxamide)-imidazole <=> Fumarate + 1-(5'-Phosphoribosyl)-5-amino-4-imidazolecarboxamide (R04559, EC 4.3.2.2). Catalysed by adenylosuccinate lyase: purB (SR900_09320).
1-(5'-Phosphoribosyl)-5-amino-4-imidazolecarboxamide <=> 1-(5'-Phosphoribosyl)-5-formamido-4-imidazolecarboxamide. 10-Formyltetrahydrofolate + 1-(5'-Phosphoribosyl)-5-amino-4-imidazolecarboxamide <=> Tetrahydrofolate + 1-(5'-Phosphoribosyl)-5-formamido-4-imidazolecarboxamide (R04560, EC 2.1.2.3). Catalysed by phosphoribosylaminoimidazolecarboxamide formyltransferase / IMP cyclohydrolase: purH.
5'-Phosphoribosylglycinamide <=> 5'-Phosphoribosyl-N-formylglycinamide. Formate + ATP + 5'-Phosphoribosylglycinamide <=> ADP + Orthophosphate + 5'-Phosphoribosyl-N-formylglycinamide (R06974, EC 6.3.1.21). Catalysed by phosphoribosylglycinamide formyltransferase 2: purT (SR900_10530).
(2S,3S)-3-Hydroxy-2-methylbutanoyl-CoA <=> 2-Methylacetoacetyl-CoA. (2S,3S)-3-Hydroxy-2-methylbutanoyl-CoA + NAD+ <=> 2-Methylacetoacetyl-CoA + NADH + H+ (R04203, EC 1.1.1.35). Catalysed by 3-hydroxyacyl-CoA dehydrogenase / enoyl-CoA hydratase / 3-hydroxybutyryl-CoA epimerase: fadJ; 3-hydroxyacyl-CoA dehydrogenase / enoyl-CoA hydratase / 3-hydroxybutyryl-CoA epimerase / enoyl-CoA isomerase: fadB.
(2S,3S)-3-Hydroxy-2-methylbutanoyl-CoA <=> 2-Methylbut-2-enoyl-CoA. (2S,3S)-3-Hydroxy-2-methylbutanoyl-CoA <=> 2-Methylbut-2-enoyl-CoA + H2O (R04204, EC 4.2.1.17). Catalysed by 3-hydroxyacyl-CoA dehydrogenase / enoyl-CoA hydratase / 3-hydroxybutyryl-CoA epimerase: fadJ; 3-hydroxyacyl-CoA dehydrogenase / enoyl-CoA hydratase / 3-hydroxybutyryl-CoA epimerase / enoyl-CoA isomerase: fadB.
2-Octaprenyl-6-methoxy-1,4-benzoquinone <=> 2-Octaprenyl-3-methyl-6-methoxy-1,4-benzoquinone. 2-Octaprenyl-6-methoxy-1,4-benzoquinone + S-Adenosyl-L-methionine <=> 2-Octaprenyl-3-methyl-6-methoxy-1,4-benzoquinone + S-Adenosyl-L-homocysteine (R04990). Catalysed by demethylmenaquinone methyltransferase / 2-methoxy-6-polyprenyl-1,4-benzoquinol methylase: ubiE.
2-Octaprenyl-3-methyl-5-hydroxy-6-methoxy-1,4-benzoquinone <=> Ubiquinone-8. 2-Octaprenyl-3-methyl-5-hydroxy-6-methoxy-1,4-benzoquinone + S-Adenosyl-L-methionine <=> Ubiquinone-8 + S-Adenosyl-L-homocysteine (R05614, EC 2.1.1.64). Catalysed by 2-polyprenyl-6-hydroxyphenyl methylase / 3-demethylubiquinone-9 3-methyltransferase: ubiG.
(S)-3-Methyl-2-oxopentanoic acid + Enzyme N6-(lipoyl)lysine <=> [Dihydrolipoyllysine-residue (2-methylpropanoyl)transferase] S-(2-methylbutanoyl)dihydrolipoyllysine + CO2 (R04225, EC 1.2.4.4). Catalysed by 2-oxoisovalerate dehydrogenase E1 component subunit alpha: pdhA (SR900_07270); 2-oxoisovalerate dehydrogenase E1 component subunit beta: SR900_07265; 2-oxoisovalerate dehydrogenase E1 component: SR900_05935.
Enzyme N6-(dihydrolipoyl)lysine + NAD+ <=> Enzyme N6-(lipoyl)lysine + NADH + H+ (R07618, EC 1.8.1.4). Catalysed by dihydrolipoyl dehydrogenase: lpdA.

[Other genes on the map]
glpE (SR900_01395): thiosulfate sulfurtransferase GlpE [K02439; EC 2.8.1.1]
plsX (SR900_08630): phosphate acyltransferase PlsX [K03621; EC 2.3.1.274]
aguB (SR900_08910): N-carbamoylputrescine amidase [K12251; EC 3.5.1.53]

[Modules complete in this genome]
Cysteine biosynthesis, serine => cysteine (M00021)
Shikimate pathway, phosphoenolpyruvate + erythrose-4P => chorismate (M00022)
Tryptophan biosynthesis, chorismate => tryptophan (M00023)
Riboflavin biosynthesis, plants and bacteria, GTP => riboflavin/FMN/FAD (M00125)
Ubiquinone biosynthesis, prokaryotes, chorismate (+ polyprenyl-PP) => ubiquinol (M00117)
Heme biosynthesis, plants and bacteria, glutamate => heme (M00121)
Leucine biosynthesis, 2-oxoisovalerate => 2-oxoisocaproate (M00432)
Siroheme biosynthesis, glutamyl-tRNA => siroheme (M00846)
